Path2Models BMID000000140994: Propanoate metabolism
Organism: Streptococcus oralis (strain Uo5)
7 reactions and 11 genes.
The model assigns no subsystems; reactions are grouped by the KEGG pathway of their KEGG reaction, so a group may be only a fragment of its pathway. Arrows are two-way because the pipeline did not curate directions.

- CoA + acetoacetyl-CoA(4-) <=> 2 acetyl-CoA(4-) in the intracellular. Acetyl-CoA:acetyl-CoA C-acetyltransferase (EC 2.3.1.16, 2.3.1.9), encoded by SOR_1947. KEGG R00238.
- H(+) + malonyl-CoA(5-) + ADP + phosphate <=> acetyl-CoA(4-) + ATP + bicarbonate in the intracellular. Acetyl-CoA:carbon-dioxide ligase (ADP-forming) (EC 6.4.1.2), encoded by SOR_1597 or SOR_1598 or SOR_1599 or SOR_1601. KEGG R00742.
- ATP + propionate <=> propanoyl phosphate + ADP in the intracellular. ATP:propanoate phosphotransferase (EC 2.7.2.1, 2.7.2.15), encoded by SOR_0178. KEGG R01353.
- CoA + propanoyl phosphate <=> propionyl-CoA(4-) + phosphate in the intracellular. propanoyl-CoA:phosphate propanoyltransferase (EC 2.3.1.8, 2.3.1.n10), encoded by SOR_0946. KEGG R00921.
- formate + propionyl-CoA(4-) <=> CoA + 2-oxobutanoate in the intracellular. propanoyl-CoA:formate C-propanoyltransferase (EC 2.3.1.54), encoded by SOR_1669. KEGG R06987.
- H(+) + NADH(2-) + 2-oxobutanoate <=> 2-hydroxybutyrate + NAD(+) in the intracellular. 2-Hydroxybutyrate:NAD+ oxidoreductase (EC 1.1.1.27), encoded by SOR_0845. KEGG R01000.
- H(+) + NADH(2-) + propanal <=> propan-1-ol + NAD(+) in the intracellular. Propane-1,3-diol:NAD+ 1-oxidoreductase (EC 1.1.1.1, 1.1.1.202), encoded by MetaCyc_GH8G_1098_MONOMER or MetaCyc_GH8G_1794_MONOMER. KEGG R02377.

Genes: SOR_1947, SOR_1597, SOR_1598, SOR_1599, SOR_1601, SOR_0946, SOR_1669, SOR_0178, SOR_0845, MetaCyc_GH8G_1098_MONOMER, MetaCyc_GH8G_1794_MONOMER